ecModel_batch (SysBioChalmers/EnzymeConstrained_humanModels): Fatty acid oxidation (part 6 of 7)
Organism: Homo sapiens
977 reactions and 57 genes.

- H2O [peroxisome] + phytanoyl-CoA [peroxisome] + 8.4175e-07 prot_P49753 [extracellular] => CoA [peroxisome] + H+ [peroxisome] + Phytanate [peroxisome]. Peroxisomal Acyl Coenzyme A Thioesterase (No1), encoded by ACOT2.
- ATP + CoA + palmitolate => pmet_r1251 in the endoplasmic reticulum. Long-Chain-Fatty-Acid---Coa Ligase (arm), encoded by ACSL4 or ACSL3 or ACSL1 or ACSL5.
- 0.0095785 prot_O60488 [extracellular] + pmet_r1251 [endoplasmic reticulum] => AMP [endoplasmic reticulum] + PPi [endoplasmic reticulum] + (2E)-hexadecenoyl-CoA [endoplasmic reticulum]. Long-Chain-Fatty-Acid---Coa Ligase (No1), encoded by ACSL4.
- 0.0095785 prot_O95573 [extracellular] + pmet_r1251 [endoplasmic reticulum] => AMP [endoplasmic reticulum] + PPi [endoplasmic reticulum] + (2E)-hexadecenoyl-CoA [endoplasmic reticulum]. Long-Chain-Fatty-Acid---Coa Ligase (No2), encoded by ACSL3.
- 0.0095785 prot_P33121 [extracellular] + pmet_r1251 [endoplasmic reticulum] => AMP [endoplasmic reticulum] + PPi [endoplasmic reticulum] + (2E)-hexadecenoyl-CoA [endoplasmic reticulum]. Long-Chain-Fatty-Acid---Coa Ligase (No3), encoded by ACSL1.
- 0.0095785 prot_Q9ULC5 [extracellular] + pmet_r1251 [endoplasmic reticulum] => AMP [endoplasmic reticulum] + PPi [endoplasmic reticulum] + (2E)-hexadecenoyl-CoA [endoplasmic reticulum]. Long-Chain-Fatty-Acid---Coa Ligase (No4), encoded by ACSL5.
- ATP + CoA + palmitolate => pmet_r1252 in the cytosol. Long-Chain-Fatty-Acid---Coa Ligase (arm), encoded by ACSL4 or ACSL3 or ACSL1 or ACSL5.
- 0.0095785 prot_O60488 [extracellular] + pmet_r1252 [cytosol] => AMP [cytosol] + PPi [cytosol] + (2E)-hexadecenoyl-CoA [cytosol]. Long-Chain-Fatty-Acid---Coa Ligase (No1), encoded by ACSL4.
- 0.0095785 prot_O95573 [extracellular] + pmet_r1252 [cytosol] => AMP [cytosol] + PPi [cytosol] + (2E)-hexadecenoyl-CoA [cytosol]. Long-Chain-Fatty-Acid---Coa Ligase (No2), encoded by ACSL3.
- 0.0095785 prot_P33121 [extracellular] + pmet_r1252 [cytosol] => AMP [cytosol] + PPi [cytosol] + (2E)-hexadecenoyl-CoA [cytosol]. Long-Chain-Fatty-Acid---Coa Ligase (No3), encoded by ACSL1.
- 0.0095785 prot_Q9ULC5 [extracellular] + pmet_r1252 [cytosol] => AMP [cytosol] + PPi [cytosol] + (2E)-hexadecenoyl-CoA [cytosol]. Long-Chain-Fatty-Acid---Coa Ligase (No4), encoded by ACSL5.
- ATP + CoA + 8 H+ + stearidonic acid => pmet_r1253 in the endoplasmic reticulum. Long-Chain-Fatty-Acid---Coa Ligase (arm), encoded by ACSL4 or ACSL3 or ACSL1 or ACSL5.
- 0.0095785 prot_O60488 [extracellular] + pmet_r1253 [endoplasmic reticulum] => AMP [endoplasmic reticulum] + PPi [endoplasmic reticulum] + stearoyl-CoA [endoplasmic reticulum]. Long-Chain-Fatty-Acid---Coa Ligase (No1), encoded by ACSL4.
- 0.0095785 prot_O95573 [extracellular] + pmet_r1253 [endoplasmic reticulum] => AMP [endoplasmic reticulum] + PPi [endoplasmic reticulum] + stearoyl-CoA [endoplasmic reticulum]. Long-Chain-Fatty-Acid---Coa Ligase (No2), encoded by ACSL3.
- 0.0095785 prot_P33121 [extracellular] + pmet_r1253 [endoplasmic reticulum] => AMP [endoplasmic reticulum] + PPi [endoplasmic reticulum] + stearoyl-CoA [endoplasmic reticulum]. Long-Chain-Fatty-Acid---Coa Ligase (No3), encoded by ACSL1.
- 0.0095785 prot_Q9ULC5 [extracellular] + pmet_r1253 [endoplasmic reticulum] => AMP [endoplasmic reticulum] + PPi [endoplasmic reticulum] + stearoyl-CoA [endoplasmic reticulum]. Long-Chain-Fatty-Acid---Coa Ligase (No4), encoded by ACSL5.
- ATP + CoA + linolenate => pmet_r1259 in the endoplasmic reticulum. Long-Chain-Fatty-Acid---Coa Ligase (arm), encoded by ACSL4 or ACSL3 or ACSL1 or ACSL5.
- 0.0095785 prot_O60488 [extracellular] + pmet_r1259 [endoplasmic reticulum] => AMP [endoplasmic reticulum] + gamma-linolenoyl-CoA [endoplasmic reticulum] + PPi [endoplasmic reticulum]. Long-Chain-Fatty-Acid---Coa Ligase (No1), encoded by ACSL4.
- 0.0095785 prot_O95573 [extracellular] + pmet_r1259 [endoplasmic reticulum] => AMP [endoplasmic reticulum] + gamma-linolenoyl-CoA [endoplasmic reticulum] + PPi [endoplasmic reticulum]. Long-Chain-Fatty-Acid---Coa Ligase (No2), encoded by ACSL3.
- 0.0095785 prot_P33121 [extracellular] + pmet_r1259 [endoplasmic reticulum] => AMP [endoplasmic reticulum] + gamma-linolenoyl-CoA [endoplasmic reticulum] + PPi [endoplasmic reticulum]. Long-Chain-Fatty-Acid---Coa Ligase (No3), encoded by ACSL1.
- 0.0095785 prot_Q9ULC5 [extracellular] + pmet_r1259 [endoplasmic reticulum] => AMP [endoplasmic reticulum] + gamma-linolenoyl-CoA [endoplasmic reticulum] + PPi [endoplasmic reticulum]. Long-Chain-Fatty-Acid---Coa Ligase (No4), encoded by ACSL5.
- 3-oxooleoyl-CoA + CoA => pmet_r1481 in the mitochondria. Long-Chain-Acyl Coenzyme A Dehydrogenase (arm), encoded by (HADHB and ACAA2) or (ACAA1 and HADHB).
- 1.8769e-05 prot_P42765 [extracellular] + 1.8769e-05 prot_P55084 [extracellular] + pmet_r1481 [mitochondria] => acetyl-CoA [mitochondria] + palmitoleoyl-CoA [mitochondria]. Long-Chain-Acyl Coenzyme A Dehydrogenase (No1), encoded by HADHB and ACAA2.
- 1.8769e-05 prot_P55084 [extracellular] + 1.8769e-05 prot_P09110 [extracellular] + pmet_r1481 [mitochondria] => acetyl-CoA [mitochondria] + palmitoleoyl-CoA [mitochondria]. Long-Chain-Acyl Coenzyme A Dehydrogenase (No2), encoded by ACAA1 and HADHB.
- ATP + CoA + palmitolate => pmet_RE2912M in the mitochondria. Long-Chain-Fatty-Acid- Coenzyme A Ligase (arm), encoded by ACSL4 or ACSL3 or ACSL1 or ACSL5.
- 0.0095785 prot_O60488 [extracellular] + pmet_RE2912M [mitochondria] => AMP [mitochondria] + palmitoleoyl-CoA [mitochondria] + PPi [mitochondria]. Long-Chain-Fatty-Acid- Coenzyme A Ligase (No1), encoded by ACSL4.
- 0.0095785 prot_O95573 [extracellular] + pmet_RE2912M [mitochondria] => AMP [mitochondria] + palmitoleoyl-CoA [mitochondria] + PPi [mitochondria]. Long-Chain-Fatty-Acid- Coenzyme A Ligase (No2), encoded by ACSL3.
- 0.0095785 prot_P33121 [extracellular] + pmet_RE2912M [mitochondria] => AMP [mitochondria] + palmitoleoyl-CoA [mitochondria] + PPi [mitochondria]. Long-Chain-Fatty-Acid- Coenzyme A Ligase (No3), encoded by ACSL1.
- 0.0095785 prot_Q9ULC5 [extracellular] + pmet_RE2912M [mitochondria] => AMP [mitochondria] + palmitoleoyl-CoA [mitochondria] + PPi [mitochondria]. Long-Chain-Fatty-Acid- Coenzyme A Ligase (No4), encoded by ACSL5.
- cis,cis-myristo-5,8-dienoyl-CoA [mitochondria] + O2 [mitochondria] + 12.8601 prot_Q15067 [extracellular] => H2O2 [mitochondria] + trans-2-cis,cis-5,8-tetradecatrienoyl-CoA [mitochondria]. Acyl Coenzyme A Oxidase (No1), encoded by ACOX1.
- (6Z,9Z,12Z,15Z)-octadecatetraenoyl-CoA + H+ + malonyl-CoA => pmet_RE3110R in the endoplasmic reticulum. RE3110R (arm), encoded by ELOVL5 or ELOVL1 or ELOVL6.
- 0.00010288 prot_Q9NYP7 [extracellular] + pmet_RE3110R [endoplasmic reticulum] => CO2 [endoplasmic reticulum] + CoA [endoplasmic reticulum] + 3-keto-eicosa-8,11,14,17-all-cis-tetraenoyl-CoA [endoplasmic reticulum]. RE3110R (No1), encoded by ELOVL5.
- H+ [endoplasmic reticulum] + NADPH [endoplasmic reticulum] + 3-keto-eicosa-8,11,14,17-all-cis-tetraenoyl-CoA [endoplasmic reticulum] + 3.8052e-06 prot_Q9BW60 [extracellular] => NADP+ [endoplasmic reticulum] + 3(S)-hydroxy-all-cis-8,11,14,17-eicosatetraenoyl-CoA [endoplasmic reticulum]. RE3112R (No1), encoded by ELOVL1.
- 3(S)-hydroxy-all-cis-8,11,14,17-eicosatetraenoyl-CoA [endoplasmic reticulum] + 1.4172e-07 prot_Q9BW60 [extracellular] => H2O [endoplasmic reticulum] + eicosa-(2E,8Z,11Z,14Z,17Z)-pentaenoyl-CoA [endoplasmic reticulum]. RE3113R (No1), encoded by ELOVL1.
- H+ [endoplasmic reticulum] + NADPH [endoplasmic reticulum] + eicosa-(2E,8Z,11Z,14Z,17Z)-pentaenoyl-CoA [endoplasmic reticulum] + 3.8052e-06 prot_Q9BW60 [extracellular] => (8Z,11Z,14Z,17Z)-eicosatetraenoyl-CoA [endoplasmic reticulum] + NADP+ [endoplasmic reticulum]. RE3106R (No1), encoded by ELOVL1.
- (8Z,11Z,14Z,17Z)-eicosatetraenoyl-CoA + H+ + malonyl-CoA => pmet_RE3170R in the endoplasmic reticulum. RE3170R (arm), encoded by ELOVL5 or ELOVL1 or ELOVL6.
- 0.00010288 prot_Q9NYP7 [extracellular] + pmet_RE3170R [endoplasmic reticulum] => CO2 [endoplasmic reticulum] + CoA [endoplasmic reticulum] + 3-oxo-docosa-10,13,16,19-all-cis-tetraenoyl-CoA [endoplasmic reticulum]. RE3170R (No1), encoded by ELOVL5.
- H+ [endoplasmic reticulum] + NADPH [endoplasmic reticulum] + 3-oxo-docosa-10,13,16,19-all-cis-tetraenoyl-CoA [endoplasmic reticulum] + 3.8052e-06 prot_Q9BW60 [extracellular] => NADP+ [endoplasmic reticulum] + 3(S)-hydroxy-docosa-10,13,16,19-all-cis-tetraenoyl-CoA [endoplasmic reticulum]. RE3171R (No1), encoded by ELOVL1.
- 3(S)-hydroxy-docosa-10,13,16,19-all-cis-tetraenoyl-CoA [endoplasmic reticulum] + 1.4172e-07 prot_Q9BW60 [extracellular] => H2O [endoplasmic reticulum] + trans,cis,cis,cis,cis-2,10,13,16,19-docosapentaenoyl-CoA [endoplasmic reticulum]. RE3172R (No1), encoded by ELOVL1.
- H+ [endoplasmic reticulum] + NADPH [endoplasmic reticulum] + trans,cis,cis,cis,cis-2,10,13,16,19-docosapentaenoyl-CoA [endoplasmic reticulum] + 3.8052e-06 prot_Q9BW60 [extracellular] => 10,13,16,19-docosatetraenoyl-CoA [endoplasmic reticulum] + NADP+ [endoplasmic reticulum]. RE3169R (No1), encoded by ELOVL1.
- 10,13,16,19-docosatetraenoyl-CoA + H+ + malonyl-CoA => pmet_RE3174R in the endoplasmic reticulum. RE3174R (arm), encoded by ELOVL5 or ELOVL1 or ELOVL6.
- 0.00010288 prot_Q9NYP7 [extracellular] + pmet_RE3174R [endoplasmic reticulum] => CO2 [endoplasmic reticulum] + CoA [endoplasmic reticulum] + 3-oxo-tetracosa-12,15,18,21-all-cis-tetraenoyl-CoA [endoplasmic reticulum]. RE3174R (No1), encoded by ELOVL5.
- H+ [endoplasmic reticulum] + NADPH [endoplasmic reticulum] + 3-oxo-tetracosa-12,15,18,21-all-cis-tetraenoyl-CoA [endoplasmic reticulum] + 3.8052e-06 prot_Q9BW60 [extracellular] => NADP+ [endoplasmic reticulum] + 3(S)-hydroxy-tetracosa-12,15,18,21-all-cis-tetraenoyl-CoA [endoplasmic reticulum]. RE3175R (No1), encoded by ELOVL1.
- 3(S)-hydroxy-tetracosa-12,15,18,21-all-cis-tetraenoyl-CoA [endoplasmic reticulum] + 1.4172e-07 prot_Q9BW60 [extracellular] => H2O [endoplasmic reticulum] + trans,cis,cis,cis,cis-2,12,15,18,21-tetracosapentaenoyl-CoA [endoplasmic reticulum]. RE3176R (No1), encoded by ELOVL1.
- H+ [endoplasmic reticulum] + NADPH [endoplasmic reticulum] + trans,cis,cis,cis,cis-2,12,15,18,21-tetracosapentaenoyl-CoA [endoplasmic reticulum] + 3.8052e-06 prot_Q9BW60 [extracellular] => 12,15,18,21-tetracosatetraenoyl-CoA [endoplasmic reticulum] + NADP+ [endoplasmic reticulum]. RE3173R (No1), encoded by ELOVL1.
- 12,15,18,21-tetracosatetraenoyl-CoA [endoplasmic reticulum] + NADP+ [endoplasmic reticulum] + 1.4172e-07 prot_Q9BW60 [extracellular] => H+ [endoplasmic reticulum] + NADPH [endoplasmic reticulum] + trans,cis,cis,cis,cis-2,12,15,18,21-tetracosapentaenoyl-CoA [endoplasmic reticulum]. RE3173R (reversible) (No1), encoded by ELOVL1.
- H2O [endoplasmic reticulum] + trans,cis,cis,cis,cis-2,12,15,18,21-tetracosapentaenoyl-CoA [endoplasmic reticulum] + 1.4172e-07 prot_Q9BW60 [extracellular] => 3(S)-hydroxy-tetracosa-12,15,18,21-all-cis-tetraenoyl-CoA [endoplasmic reticulum]. RE3176R (reversible) (No1), encoded by ELOVL1.
- NADP+ [endoplasmic reticulum] + 3(S)-hydroxy-tetracosa-12,15,18,21-all-cis-tetraenoyl-CoA [endoplasmic reticulum] + 1.4172e-07 prot_Q9BW60 [extracellular] => H+ [endoplasmic reticulum] + NADPH [endoplasmic reticulum] + 3-oxo-tetracosa-12,15,18,21-all-cis-tetraenoyl-CoA [endoplasmic reticulum]. RE3175R (reversible) (No1), encoded by ELOVL1.
- 0.00010288 prot_Q9BW60 [extracellular] + pmet_RE3174R [endoplasmic reticulum] => CO2 [endoplasmic reticulum] + CoA [endoplasmic reticulum] + 3-oxo-tetracosa-12,15,18,21-all-cis-tetraenoyl-CoA [endoplasmic reticulum]. RE3174R (No2), encoded by ELOVL1.
- 0.00010288 prot_Q9H5J4 [extracellular] + pmet_RE3174R [endoplasmic reticulum] => CO2 [endoplasmic reticulum] + CoA [endoplasmic reticulum] + 3-oxo-tetracosa-12,15,18,21-all-cis-tetraenoyl-CoA [endoplasmic reticulum]. RE3174R (No3), encoded by ELOVL6.
- 10,13,16,19-docosatetraenoyl-CoA [endoplasmic reticulum] + NADP+ [endoplasmic reticulum] + 1.4172e-07 prot_Q9BW60 [extracellular] => H+ [endoplasmic reticulum] + NADPH [endoplasmic reticulum] + trans,cis,cis,cis,cis-2,10,13,16,19-docosapentaenoyl-CoA [endoplasmic reticulum]. RE3169R (reversible) (No1), encoded by ELOVL1.
- H2O [endoplasmic reticulum] + trans,cis,cis,cis,cis-2,10,13,16,19-docosapentaenoyl-CoA [endoplasmic reticulum] + 1.4172e-07 prot_Q9BW60 [extracellular] => 3(S)-hydroxy-docosa-10,13,16,19-all-cis-tetraenoyl-CoA [endoplasmic reticulum]. RE3172R (reversible) (No1), encoded by ELOVL1.
- NADP+ [endoplasmic reticulum] + 3(S)-hydroxy-docosa-10,13,16,19-all-cis-tetraenoyl-CoA [endoplasmic reticulum] + 1.4172e-07 prot_Q9BW60 [extracellular] => H+ [endoplasmic reticulum] + NADPH [endoplasmic reticulum] + 3-oxo-docosa-10,13,16,19-all-cis-tetraenoyl-CoA [endoplasmic reticulum]. RE3171R (reversible) (No1), encoded by ELOVL1.
- 0.00010288 prot_Q9BW60 [extracellular] + pmet_RE3170R [endoplasmic reticulum] => CO2 [endoplasmic reticulum] + CoA [endoplasmic reticulum] + 3-oxo-docosa-10,13,16,19-all-cis-tetraenoyl-CoA [endoplasmic reticulum]. RE3170R (No2), encoded by ELOVL1.
- 0.00010288 prot_Q9H5J4 [extracellular] + pmet_RE3170R [endoplasmic reticulum] => CO2 [endoplasmic reticulum] + CoA [endoplasmic reticulum] + 3-oxo-docosa-10,13,16,19-all-cis-tetraenoyl-CoA [endoplasmic reticulum]. RE3170R (No3), encoded by ELOVL6.
- (8Z,11Z,14Z,17Z)-eicosatetraenoyl-CoA [endoplasmic reticulum] + NADP+ [endoplasmic reticulum] + 1.4172e-07 prot_Q9BW60 [extracellular] => H+ [endoplasmic reticulum] + NADPH [endoplasmic reticulum] + eicosa-(2E,8Z,11Z,14Z,17Z)-pentaenoyl-CoA [endoplasmic reticulum]. RE3106R (reversible) (No1), encoded by ELOVL1.
- H2O [endoplasmic reticulum] + eicosa-(2E,8Z,11Z,14Z,17Z)-pentaenoyl-CoA [endoplasmic reticulum] + 1.4172e-07 prot_Q9BW60 [extracellular] => 3(S)-hydroxy-all-cis-8,11,14,17-eicosatetraenoyl-CoA [endoplasmic reticulum]. RE3113R (reversible) (No1), encoded by ELOVL1.
- NADP+ [endoplasmic reticulum] + 3(S)-hydroxy-all-cis-8,11,14,17-eicosatetraenoyl-CoA [endoplasmic reticulum] + 1.4172e-07 prot_Q9BW60 [extracellular] => H+ [endoplasmic reticulum] + NADPH [endoplasmic reticulum] + 3-keto-eicosa-8,11,14,17-all-cis-tetraenoyl-CoA [endoplasmic reticulum]. RE3112R (reversible) (No1), encoded by ELOVL1.
- 0.00010288 prot_Q9BW60 [extracellular] + pmet_RE3110R [endoplasmic reticulum] => CO2 [endoplasmic reticulum] + CoA [endoplasmic reticulum] + 3-keto-eicosa-8,11,14,17-all-cis-tetraenoyl-CoA [endoplasmic reticulum]. RE3110R (No2), encoded by ELOVL1.
- 0.00010288 prot_Q9H5J4 [extracellular] + pmet_RE3110R [endoplasmic reticulum] => CO2 [endoplasmic reticulum] + CoA [endoplasmic reticulum] + 3-keto-eicosa-8,11,14,17-all-cis-tetraenoyl-CoA [endoplasmic reticulum]. RE3110R (No3), encoded by ELOVL6.
- (5Z,8Z,11Z,14Z,17Z)-eicosapentaenoyl-CoA + H+ + malonyl-CoA => pmet_RE3120R in the endoplasmic reticulum. RE3120R (arm), encoded by ELOVL5 or ELOVL1 or ELOVL6.
- 0.00010288 prot_Q9NYP7 [extracellular] + pmet_RE3120R [endoplasmic reticulum] => CO2 [endoplasmic reticulum] + CoA [endoplasmic reticulum] + 3-oxo-docosa-7,10,13,16,19-all-cis-pentaenoyl-CoA [endoplasmic reticulum]. RE3120R (No1), encoded by ELOVL5.
- H+ [endoplasmic reticulum] + NADPH [endoplasmic reticulum] + 3-oxo-docosa-7,10,13,16,19-all-cis-pentaenoyl-CoA [endoplasmic reticulum] + 3.8052e-06 prot_Q9BW60 [extracellular] => NADP+ [endoplasmic reticulum] + 3(S)-hydroxy-docosa-7,10,13,16,19-all-cis-pentaenoyl-CoA [endoplasmic reticulum]. RE3121R (No1), encoded by ELOVL1.
- 3(S)-hydroxy-docosa-7,10,13,16,19-all-cis-pentaenoyl-CoA [endoplasmic reticulum] + 1.4172e-07 prot_Q9BW60 [extracellular] => H2O [endoplasmic reticulum] + 2-trans-7,10,13,16,19-all-cis-docosahexaenoyl-CoA [endoplasmic reticulum]. RE3122R (No1), encoded by ELOVL1.
- H+ [endoplasmic reticulum] + NADPH [endoplasmic reticulum] + 2-trans-7,10,13,16,19-all-cis-docosahexaenoyl-CoA [endoplasmic reticulum] + 3.8052e-06 prot_Q9BW60 [extracellular] => (7Z,10Z,13Z,16Z,19Z)-docosapentaenoyl-CoA [endoplasmic reticulum] + NADP+ [endoplasmic reticulum]. RE3119R (No1), encoded by ELOVL1.
- (7Z,10Z,13Z,16Z,19Z)-docosapentaenoyl-CoA [endoplasmic reticulum] + NADP+ [endoplasmic reticulum] + 1.4172e-07 prot_Q9BW60 [extracellular] => H+ [endoplasmic reticulum] + NADPH [endoplasmic reticulum] + 2-trans-7,10,13,16,19-all-cis-docosahexaenoyl-CoA [endoplasmic reticulum]. RE3119R (reversible) (No1), encoded by ELOVL1.
- H2O [endoplasmic reticulum] + 2-trans-7,10,13,16,19-all-cis-docosahexaenoyl-CoA [endoplasmic reticulum] + 1.4172e-07 prot_Q9BW60 [extracellular] => 3(S)-hydroxy-docosa-7,10,13,16,19-all-cis-pentaenoyl-CoA [endoplasmic reticulum]. RE3122R (reversible) (No1), encoded by ELOVL1.
- NADP+ [endoplasmic reticulum] + 3(S)-hydroxy-docosa-7,10,13,16,19-all-cis-pentaenoyl-CoA [endoplasmic reticulum] + 1.4172e-07 prot_Q9BW60 [extracellular] => H+ [endoplasmic reticulum] + NADPH [endoplasmic reticulum] + 3-oxo-docosa-7,10,13,16,19-all-cis-pentaenoyl-CoA [endoplasmic reticulum]. RE3121R (reversible) (No1), encoded by ELOVL1.
- 0.00010288 prot_Q9BW60 [extracellular] + pmet_RE3120R [endoplasmic reticulum] => CO2 [endoplasmic reticulum] + CoA [endoplasmic reticulum] + 3-oxo-docosa-7,10,13,16,19-all-cis-pentaenoyl-CoA [endoplasmic reticulum]. RE3120R (No2), encoded by ELOVL1.
- 0.00010288 prot_Q9H5J4 [extracellular] + pmet_RE3120R [endoplasmic reticulum] => CO2 [endoplasmic reticulum] + CoA [endoplasmic reticulum] + 3-oxo-docosa-7,10,13,16,19-all-cis-pentaenoyl-CoA [endoplasmic reticulum]. RE3120R (No3), encoded by ELOVL6.
- H+ + linoleoyl-CoA + malonyl-CoA => pmet_RE3161R in the endoplasmic reticulum. RE3161R (arm), encoded by ELOVL5 or ELOVL1 or ELOVL6.
- 0.00010288 prot_Q9NYP7 [extracellular] + pmet_RE3161R [endoplasmic reticulum] => CO2 [endoplasmic reticulum] + CoA [endoplasmic reticulum] + 3-oxoeicosa-cis,cis-11,14-dienoyl-CoA [endoplasmic reticulum]. RE3161R (No1), encoded by ELOVL5.
- H+ [endoplasmic reticulum] + NADPH [endoplasmic reticulum] + 3-oxoeicosa-cis,cis-11,14-dienoyl-CoA [endoplasmic reticulum] + 3.8052e-06 prot_Q9BW60 [extracellular] => NADP+ [endoplasmic reticulum] + (3S)-hydroxy-eicosa-cis,cis-11,14-dienoyl-CoA [endoplasmic reticulum]. RE3162R (No1), encoded by ELOVL1.
- (3S)-hydroxy-eicosa-cis,cis-11,14-dienoyl-CoA [endoplasmic reticulum] + 1.4172e-07 prot_Q9BW60 [extracellular] => H2O [endoplasmic reticulum] + trans,cis,cis-2,11,14-eicosatrienoyl-CoA [endoplasmic reticulum]. RE3163R (No1), encoded by ELOVL1.
- H+ [endoplasmic reticulum] + NADPH [endoplasmic reticulum] + trans,cis,cis-2,11,14-eicosatrienoyl-CoA [endoplasmic reticulum] + 3.8052e-06 prot_Q9BW60 [extracellular] => (11Z,14Z)-eicosadienoyl-CoA [endoplasmic reticulum] + NADP+ [endoplasmic reticulum]. RE3164R (No1), encoded by ELOVL1.
- (11Z,14Z)-eicosadienoyl-CoA [endoplasmic reticulum] + NADP+ [endoplasmic reticulum] + 1.4172e-07 prot_Q9BW60 [extracellular] => H+ [endoplasmic reticulum] + NADPH [endoplasmic reticulum] + trans,cis,cis-2,11,14-eicosatrienoyl-CoA [endoplasmic reticulum]. RE3164R (reversible) (No1), encoded by ELOVL1.
- H2O [endoplasmic reticulum] + trans,cis,cis-2,11,14-eicosatrienoyl-CoA [endoplasmic reticulum] + 1.4172e-07 prot_Q9BW60 [extracellular] => (3S)-hydroxy-eicosa-cis,cis-11,14-dienoyl-CoA [endoplasmic reticulum]. RE3163R (reversible) (No1), encoded by ELOVL1.
- NADP+ [endoplasmic reticulum] + (3S)-hydroxy-eicosa-cis,cis-11,14-dienoyl-CoA [endoplasmic reticulum] + 1.4172e-07 prot_Q9BW60 [extracellular] => H+ [endoplasmic reticulum] + NADPH [endoplasmic reticulum] + 3-oxoeicosa-cis,cis-11,14-dienoyl-CoA [endoplasmic reticulum]. RE3162R (reversible) (No1), encoded by ELOVL1.
- 0.00010288 prot_Q9BW60 [extracellular] + pmet_RE3161R [endoplasmic reticulum] => CO2 [endoplasmic reticulum] + CoA [endoplasmic reticulum] + 3-oxoeicosa-cis,cis-11,14-dienoyl-CoA [endoplasmic reticulum]. RE3161R (No2), encoded by ELOVL1.
- 0.00010288 prot_Q9H5J4 [extracellular] + pmet_RE3161R [endoplasmic reticulum] => CO2 [endoplasmic reticulum] + CoA [endoplasmic reticulum] + 3-oxoeicosa-cis,cis-11,14-dienoyl-CoA [endoplasmic reticulum]. RE3161R (No3), encoded by ELOVL6.
- dihomo-gamma-linolenoyl-CoA + H+ + malonyl-CoA => pmet_RE3165R in the endoplasmic reticulum. RE3165R (arm), encoded by ELOVL5 or ELOVL1 or ELOVL6.
- 0.00010288 prot_Q9NYP7 [extracellular] + pmet_RE3165R [endoplasmic reticulum] => CO2 [endoplasmic reticulum] + CoA [endoplasmic reticulum] + 3-oxo-docosa-cis,cis,cis-10,13,16-trienoyl-CoA [endoplasmic reticulum]. RE3165R (No1), encoded by ELOVL5.
- H+ [endoplasmic reticulum] + NADPH [endoplasmic reticulum] + 3-oxo-docosa-cis,cis,cis-10,13,16-trienoyl-CoA [endoplasmic reticulum] + 3.8052e-06 prot_Q9BW60 [extracellular] => NADP+ [endoplasmic reticulum] + 3(S)-hydroxy-10,13,16-all-cis-docosatrienoyl-CoA [endoplasmic reticulum]. RE3166R (No1), encoded by ELOVL1.
- 3(S)-hydroxy-10,13,16-all-cis-docosatrienoyl-CoA [endoplasmic reticulum] + 1.4172e-07 prot_Q9BW60 [extracellular] => H2O [endoplasmic reticulum] + trans,cis,cis,cis-2,10,13,16-docosatetraenoyl-CoA [endoplasmic reticulum]. RE3167R (No1), encoded by ELOVL1.
- H+ [endoplasmic reticulum] + NADPH [endoplasmic reticulum] + trans,cis,cis,cis-2,10,13,16-docosatetraenoyl-CoA [endoplasmic reticulum] + 3.8052e-06 prot_Q9BW60 [extracellular] => 10,13,16-docosatrienoyl-CoA [endoplasmic reticulum] + NADP+ [endoplasmic reticulum]. RE3168R (No1), encoded by ELOVL1.
- 10,13,16-docosatrienoyl-CoA [endoplasmic reticulum] + NADP+ [endoplasmic reticulum] + 1.4172e-07 prot_Q9BW60 [extracellular] => H+ [endoplasmic reticulum] + NADPH [endoplasmic reticulum] + trans,cis,cis,cis-2,10,13,16-docosatetraenoyl-CoA [endoplasmic reticulum]. RE3168R (reversible) (No1), encoded by ELOVL1.
- H2O [endoplasmic reticulum] + trans,cis,cis,cis-2,10,13,16-docosatetraenoyl-CoA [endoplasmic reticulum] + 1.4172e-07 prot_Q9BW60 [extracellular] => 3(S)-hydroxy-10,13,16-all-cis-docosatrienoyl-CoA [endoplasmic reticulum]. RE3167R (reversible) (No1), encoded by ELOVL1.
- NADP+ [endoplasmic reticulum] + 3(S)-hydroxy-10,13,16-all-cis-docosatrienoyl-CoA [endoplasmic reticulum] + 1.4172e-07 prot_Q9BW60 [extracellular] => H+ [endoplasmic reticulum] + NADPH [endoplasmic reticulum] + 3-oxo-docosa-cis,cis,cis-10,13,16-trienoyl-CoA [endoplasmic reticulum]. RE3166R (reversible) (No1), encoded by ELOVL1.
- 0.00010288 prot_Q9BW60 [extracellular] + pmet_RE3165R [endoplasmic reticulum] => CO2 [endoplasmic reticulum] + CoA [endoplasmic reticulum] + 3-oxo-docosa-cis,cis,cis-10,13,16-trienoyl-CoA [endoplasmic reticulum]. RE3165R (No2), encoded by ELOVL1.
- 0.00010288 prot_Q9H5J4 [extracellular] + pmet_RE3165R [endoplasmic reticulum] => CO2 [endoplasmic reticulum] + CoA [endoplasmic reticulum] + 3-oxo-docosa-cis,cis,cis-10,13,16-trienoyl-CoA [endoplasmic reticulum]. RE3165R (No3), encoded by ELOVL6.
- ATP [cytosol] + cis-erucic acid [extracellular] + CoA [cytosol] => pmet_DOCO13EFATP [cytosol]. Absorption Or Uptake of 13-Docosenoic Acid into Cells (arm), encoded by SLC27A5 or SLC27A1 or SLC27A3 or SLC27A4.
- 0.00017815 prot_Q9Y2P5 [extracellular] + pmet_DOCO13EFATP [cytosol] => AMP [cytosol] + PPi [cytosol] + 13-Docosenoyl Coenzyme A [cytosol]. Absorption Or Uptake of 13-Docosenoic Acid into Cells (No1), encoded by SLC27A5.
- 4.6296e-05 prot_Q6PCB7 [extracellular] + pmet_DOCO13EFATP [cytosol] => AMP [cytosol] + PPi [cytosol] + 13-Docosenoyl Coenzyme A [cytosol]. Absorption Or Uptake of 13-Docosenoic Acid into Cells (No2), encoded by SLC27A1.
- 4.6296e-05 prot_Q5K4L6 [extracellular] + pmet_DOCO13EFATP [cytosol] => AMP [cytosol] + PPi [cytosol] + 13-Docosenoyl Coenzyme A [cytosol]. Absorption Or Uptake of 13-Docosenoic Acid into Cells (No3), encoded by SLC27A3.
- 4.6296e-05 prot_Q6P1M0 [extracellular] + pmet_DOCO13EFATP [cytosol] => AMP [cytosol] + PPi [cytosol] + 13-Docosenoyl Coenzyme A [cytosol]. Absorption Or Uptake of 13-Docosenoic Acid into Cells (No4), encoded by SLC27A4.
- (2E)-decenoyl-CoA [peroxisome] + CoA [peroxisome] + H2O [peroxisome] + NAD+ [peroxisome] + 1.5288e-07 prot_Q08426 [extracellular] + 1.5288e-07 prot_P09110 [extracellular] + 1.5288e-07 prot_P51659 [extracellular] => acetyl-CoA [peroxisome] + H+ [peroxisome] + NADH [peroxisome] + octanoyl-CoA [peroxisome]. Fatty Acid Beta Oxidation (C10:1->C8:0), Peroxisomal (No1), encoded by ACAA1 and EHHADH and HSD17B4.
- (2E)-dodecenoyl-CoA [peroxisome] + CoA [peroxisome] + H2O [peroxisome] + NAD+ [peroxisome] + 1.5288e-07 prot_Q08426 [extracellular] + 1.5288e-07 prot_P09110 [extracellular] + 1.5288e-07 prot_P51659 [extracellular] => acetyl-CoA [peroxisome] + decanoyl-CoA [peroxisome] + H+ [peroxisome] + NADH [peroxisome]. Fatty Acid Beta Xoidation (C12:1->C10), Peroxisomal (No1), encoded by ACAA1 and EHHADH and HSD17B4.
- CoA [peroxisome] + H2O [peroxisome] + NAD+ [peroxisome] + O2 [peroxisome] + Pristanoyl Coenzyme A [peroxisome] + 1.5288e-07 prot_O15254 [extracellular] + 1.5288e-07 prot_Q08426 [extracellular] + 1.5288e-07 prot_P09110 [extracellular] + 1.5288e-07 prot_P51659 [extracellular] => 4,8,12-trimethyltridecanoyl-CoA [peroxisome] + H+ [peroxisome] + H2O2 [peroxisome] + NADH [peroxisome] + propanoyl-CoA [peroxisome]. Fatty Acid Beta Oxidation (C15Br->C13Br), Peroxisomal (No1), encoded by ACAA1 and ACOX3 and EHHADH and HSD17B4.
- 4,8,12-trimethyltridecanoyl-CoA [peroxisome] + CoA [peroxisome] + H2O [peroxisome] + NAD+ [peroxisome] + O2 [peroxisome] + 1.5288e-07 prot_O15254 [extracellular] + 1.5288e-07 prot_Q08426 [extracellular] + 1.5288e-07 prot_P09110 [extracellular] + 1.5288e-07 prot_P51659 [extracellular] => acetyl-CoA [peroxisome] + H+ [peroxisome] + H2O2 [peroxisome] + NADH [peroxisome] + 2,6,10-Trimethyl Undecanoyl Coenzyme A [peroxisome]. Fatty Acid Beta Oxidation (C13Br->C11Br), Peroxisomal (No1), encoded by ACAA1 and ACOX3 and EHHADH and HSD17B4.
- CoA [peroxisome] + H2O [peroxisome] + NAD+ [peroxisome] + O2 [peroxisome] + 2,6,10-Trimethyl Undecanoyl Coenzyme A [peroxisome] + 1.5288e-07 prot_O15254 [extracellular] + 1.5288e-07 prot_Q08426 [extracellular] + 1.5288e-07 prot_P09110 [extracellular] + 1.5288e-07 prot_P51659 [extracellular] => H+ [peroxisome] + H2O2 [peroxisome] + NADH [peroxisome] + propanoyl-CoA [peroxisome] + 4,8-Dimethylnonanoyl Coenzyme A [peroxisome]. Fatty Acid Beta Oxidation (C11Br->C9Br), Peroxisomal (No1), encoded by ACAA1 and ACOX3 and EHHADH and HSD17B4.
- 2-hydroxyphytanoyl-CoA [peroxisome] + H2O [peroxisome] + NADP+ [peroxisome] + 7.4873e-05 prot_P51648 [extracellular] + 7.4873e-05 prot_Q9UJ83 [extracellular] => formyl-CoA [peroxisome] + 2 H+ [peroxisome] + NADPH [peroxisome] + pristanic acid [peroxisome]. Fatty Acid Alpha Oxidation (2-Hydroxyphytanoyl Coenzyme A) (NADP), Peroxisomal (No1), encoded by ALDH3A2 and HACL1.
- 2(S)-pristanal [peroxisome] + formyl-CoA [peroxisome] + 2.0576e-06 prot_Q9UJ83 [extracellular] => 3(S)-2-Hydroxyphytanoyl Coenzyme A [peroxisome]. RE3072X (reversible) (No1), encoded by HACL1.
- 3(S)-2-Hydroxyphytanoyl Coenzyme A [peroxisome] + 2.0576e-06 prot_Q9UJ83 [extracellular] => 2(S)-pristanal [peroxisome] + formyl-CoA [peroxisome]. RE3072X (No1), encoded by HACL1.
- 2-hydroxyphytanoyl-CoA [peroxisome] + H2O [peroxisome] + NAD+ [peroxisome] + 7.9365e-05 prot_P51648 [extracellular] + 7.9365e-05 prot_Q9UJ83 [extracellular] => formyl-CoA [peroxisome] + 2 H+ [peroxisome] + NADH [peroxisome] + pristanic acid [peroxisome]. Fatty Acid Alpha Oxidation (2-Hydroxyphytanoyl Coenzyme A) (NAD), Peroxisomal (No1), encoded by ALDH3A2 and HACL1.
- CoA [mitochondria] + FAD [mitochondria] + H2O [mitochondria] + heptadecanoyl-CoA [mitochondria] + NAD+ [mitochondria] + 6.825e-06 prot_P49748 [extracellular] + 6.825e-06 prot_P40939 [extracellular] + 6.825e-06 prot_P55084 [extracellular] => acetyl-CoA [mitochondria] + FADH2 [mitochondria] + H+ [mitochondria] + NADH [mitochondria] + pentadecanoyl-CoA [mitochondria]. Fatty Acid Beta Oxidation (C17->C15), Mitochondrial (No1), encoded by ACADVL and HADHA and HADHB.
- 6 CoA + 6 FAD + 6 H2O + 6 NAD+ + pentadecanoyl-CoA => pmet_FAOXC150m in the mitochondria. Beta Oxidation of Long Chain Fatty Acid (Odd Chain) (arm), encoded by ACADM or ACADS.
- 1.4468e-05 prot_P11310 [extracellular] + pmet_FAOXC150m [mitochondria] => 6 acetyl-CoA [mitochondria] + 6 FADH2 [mitochondria] + 6 H+ [mitochondria] + 6 NADH [mitochondria] + propanoyl-CoA [mitochondria]. Beta Oxidation of Long Chain Fatty Acid (Odd Chain) (No1), encoded by ACADM.
- 6.825e-06 prot_P16219 [extracellular] + pmet_FAOXC150m [mitochondria] => 6 acetyl-CoA [mitochondria] + 6 FADH2 [mitochondria] + 6 H+ [mitochondria] + 6 NADH [mitochondria] + propanoyl-CoA [mitochondria]. Beta Oxidation of Long Chain Fatty Acid (Odd Chain) (No2), encoded by ACADS.
- CoA [mitochondria] + FAD [mitochondria] + H2O [mitochondria] + NAD+ [mitochondria] + pentadecanoyl-CoA [mitochondria] + 6.825e-06 prot_P49748 [extracellular] + 6.825e-06 prot_P40939 [extracellular] + 6.825e-06 prot_P55084 [extracellular] => acetyl-CoA [mitochondria] + FADH2 [mitochondria] + H+ [mitochondria] + NADH [mitochondria] + Tridecanoyl Coenzyme A [mitochondria]. Fatty Acid Beta Oxidation (C15->C13), Mitochondrial (No1), encoded by ACADVL and HADHA and HADHB.
- CoA [mitochondria] + FAD [mitochondria] + H2O [mitochondria] + NAD+ [mitochondria] + Tridecanoyl Coenzyme A [mitochondria] + 6.825e-06 prot_P49748 [extracellular] + 6.825e-06 prot_P40939 [extracellular] + 6.825e-06 prot_P55084 [extracellular] => acetyl-CoA [mitochondria] + FADH2 [mitochondria] + H+ [mitochondria] + NADH [mitochondria] + Undecanoyl Coenzyme A [mitochondria]. Fatty Acid Beta Oxidation (C13->C11), Mitochondrial (No1), encoded by ACADVL and HADHA and HADHB.
- CoA [mitochondria] + FAD [mitochondria] + H2O [mitochondria] + NAD+ [mitochondria] + Undecanoyl Coenzyme A [mitochondria] + 1.5288e-07 prot_P11310 [extracellular] + 1.5288e-07 prot_P30084 [extracellular] + 1.5288e-07 prot_Q16836 [extracellular] + 1.5288e-07 prot_P42765 [extracellular] => acetyl-CoA [mitochondria] + FADH2 [mitochondria] + H+ [mitochondria] + NADH [mitochondria] + Nonanoyl Coenzyme A [mitochondria]. Fatty Acid Beta Oxidation (C11->C9), Mitochondrial (No1), encoded by ACADM and ECHS1 and HADH and ACAA2.
- CoA [mitochondria] + FAD [mitochondria] + H2O [mitochondria] + NAD+ [mitochondria] + Nonanoyl Coenzyme A [mitochondria] + 1.5288e-07 prot_P11310 [extracellular] + 1.5288e-07 prot_P30084 [extracellular] + 1.5288e-07 prot_Q16836 [extracellular] + 1.5288e-07 prot_P42765 [extracellular] => acetyl-CoA [mitochondria] + FADH2 [mitochondria] + H+ [mitochondria] + NADH [mitochondria] + Heptanoyl Coenzyme A [mitochondria]. Fatty Acid Beta Oxidation (C9->C7), Mitochondrial (No1), encoded by ACADM and ECHS1 and HADH and ACAA2.
- CoA [mitochondria] + FAD [mitochondria] + H2O [mitochondria] + NAD+ [mitochondria] + Heptanoyl Coenzyme A [mitochondria] + 1.5288e-07 prot_P11310 [extracellular] + 1.5288e-07 prot_P30084 [extracellular] + 1.5288e-07 prot_Q16836 [extracellular] + 1.5288e-07 prot_P42765 [extracellular] => acetyl-CoA [mitochondria] + FADH2 [mitochondria] + H+ [mitochondria] + NADH [mitochondria] + Pentanoyl Coenzyme A [mitochondria]. Fatty Acid Beta Oxidation (C7->C5), Mitochondrial (No1), encoded by ACADM and ECHS1 and HADH and ACAA2.
- CoA [mitochondria] + FAD [mitochondria] + H2O [mitochondria] + NAD+ [mitochondria] + Pentanoyl Coenzyme A [mitochondria] + 1.5288e-07 prot_P16219 [extracellular] + 1.5288e-07 prot_P30084 [extracellular] + 1.5288e-07 prot_Q16836 [extracellular] + 1.5288e-07 prot_P42765 [extracellular] => acetyl-CoA [mitochondria] + FADH2 [mitochondria] + H+ [mitochondria] + NADH [mitochondria] + propanoyl-CoA [mitochondria]. Fatty Acid Beta Oxidation (C5->C3), Mitochondrial (No1), encoded by ACADS and ECHS1 and HADH and ACAA2.
- CoA [mitochondria] + FAD [mitochondria] + H2O [mitochondria] + linoleoyl-CoA [mitochondria] + NAD+ [mitochondria] + 6.825e-06 prot_P49748 [extracellular] + 6.825e-06 prot_P40939 [extracellular] + 6.825e-06 prot_P55084 [extracellular] => acetyl-CoA [mitochondria] + FADH2 [mitochondria] + H+ [mitochondria] + NADH [mitochondria] + 7,10-Hexadecadienoyl Coenzyme A [mitochondria]. Fatty Acid Beta Oxidation (C18:2->C16:2), Mitochondrial (No1), encoded by ACADVL and HADHA and HADHB.
- CoA [mitochondria] + FAD [mitochondria] + H2O [mitochondria] + NAD+ [mitochondria] + 7,10-Hexadecadienoyl Coenzyme A [mitochondria] + 6.825e-06 prot_P49748 [extracellular] + 6.825e-06 prot_P40939 [extracellular] + 6.825e-06 prot_P55084 [extracellular] => acetyl-CoA [mitochondria] + FADH2 [mitochondria] + H+ [mitochondria] + NADH [mitochondria] + 5,8-Tetradecadienoyl Coenzyme A [mitochondria]. Fatty Acid Beta Oxidation (C16:2->C14:2), Mitochondrial (No1), encoded by ACADVL and HADHA and HADHB.
- FAD [mitochondria] + H2O [mitochondria] + linoleoyl-CoA [mitochondria] + 2.3837e-06 prot_P49748 [extracellular] + 2.3837e-06 prot_P40939 [extracellular] => FADH2 [mitochondria] + 3-Hydroxyoctadecadienoyl Coenzyme A [mitochondria]. Fatty Acid Beta Oxidation (C18:2->C18:2Oh), Mitochondrial (No1), encoded by ACADVL and HADHA.
- (4Z,7Z,10Z,13Z,16Z)-docosapentaenoyl-CoA [mitochondria] + FAD [mitochondria] + 6.825e-06 prot_P49748 [extracellular] => FADH2 [mitochondria] + 2,4,7,10,13,16-Docosahexenoyl Coenzyme A [mitochondria]. Fatty Acid Beta Oxidation (C22:5->C22:6), Mitochondrial (No1), encoded by ACADVL.